Arginine and proline metabolism in an organism or community that the file does not name
Subsystem of SRR9206206.asm1 (Gibbons-Lab/2021_microbiome_course_data), a genome-scale metabolic model of an organism or community that the file does not name. It holds 37 reactions and 21 genes.
The model file names no subsystems; reactions are grouped by the subsystem or pathway that their identifiers have in BiGG, VMH, KEGG or MetaCyc, so a group may be only a fragment of its pathway.

- 4-Aminobutanoate + 2-Oxoglutarate -> L-Glutamate + Succinic semialdehyde in the cytosol. 4-aminobutyrate transaminase (EC 2.6.1.19), encoded by k141_1428_39.
- N2-Acetyl-L-ornithine + 2-Oxoglutarate <-> N-Acetyl-L-glutamate 5-semialdehyde + L-Glutamate in the cytosol. Acetylornithine transaminase (EC 2.6.1.11), encoded by k141_1428_39.
- N-Acetyl-L-glutamate 5-semialdehyde + NADP+ + Phosphate <-> N-Acetyl-L-glutamyl 5-phosphate + H+ + NADPH in the cytosol. N-acetyl-g-glutamyl-phosphate reductase (EC 1.2.1.38), encoded by k141_1428_38.
- N-Acetyl-L-glutamate 5-semialdehyde + H2O -> Acetate + L-Glutamate 5-semialdehyde in the cytosol. N-acetylornithine deacetylase, encoded by k141_1015_49.
- L-Glutamate 5-semialdehyde -> 1-Pyrroline-5-carboxylate + H2O + H+ in the cytosol. L-glutamate 5-semialdehyde dehydratase (spontaneous), spontaneous (no gene).
- 1-Pyrroline-5-carboxylate + 2 H2O + NAD+ -> L-Glutamate + H+ + NADH in the cytosol. 1-pyrroline-5-carboxylate dehydrogenase (EC 1.2.1.88, 1.5.1.12), encoded by k141_858_31.
- ATP + L-Glutamate -> ADP + L-Glutamate 5-phosphate in the cytosol. Glutamate 5-kinase (EC 2.7.2.11), encoded by k141_1025_23 or k141_1025_24.
- L-Glutamate 5-phosphate + H+ + NADPH -> L-Glutamate 5-semialdehyde + NADP+ + Phosphate in the cytosol. Glutamate-5-semialdehyde dehydrogenase (EC 1.2.1.41), encoded by k141_1025_24.
- 2-Oxoglutarate + Ornithine <-> L-Glutamate 5-semialdehyde + L-Glutamate in the cytosol. Ornithine transaminase (EC 2.6.1.13), encoded by k141_1428_39.
- L-Glutamate 5-phosphate + H+ + NADH -> L-Glutamate 5-semialdehyde + NAD+ + Phosphate in the cytosol. Glutamate 5 semialdehyde dehydrogenase (EC 1.2.1.41), encoded by k141_1025_24.
- 1-Pyrroline-5-carboxylate + 2 H+ + NADPH -> NADP+ + L-Proline in the cytosol. Pyrroline-5-carboxylate reductase (EC 1.5.1.2), encoded by k141_1428_41 or k141_916_9.
- FAD + L-Proline -> 1-Pyrroline-5-carboxylate + FADH2 + H+ in the cytosol. Proline dehydrogenase (EC 1.5.-.-, 1.5.99.8), encoded by k141_858_31.
- 1-Pyrroline-5-carboxylate + 2 H+ + NADH -> NAD+ + L-Proline in the cytosol. Pyrroline-5-carboxylate reductase(nadh) (EC 1.5.1.2, 1.5.99.8), encoded by k141_1428_41 or k141_916_9.
- H2O + NAD+ + Succinic semialdehyde -> 2 H+ + NADH + Succinate in the cytosol. Succinate-semialdehyde dehydrogenase (NAD) (EC 1.2.1.16, 1.2.1.24), encoded by k141_858_31.
- H2O + NADP+ + Succinic semialdehyde -> 2 H+ + NADPH + Succinate in the cytosol. Succinate-semialdehyde dehydrogenase (NADP) (EC 1.2.1.16, 1.2.1.79), encoded by k141_858_31.
- N-Acetyl-L-glutamate + ATP -> N-Acetyl-L-glutamyl 5-phosphate + ADP in the cytosol. Acetylglutamate kinase (EC 2.7.2.8), encoded by k141_918_23.
- N2-Acetyl-L-ornithine + H2O -> Acetate + Ornithine in the cytosol. Acetylornithine deacetylase (EC 3.5.1.14, 3.5.1.16), encoded by k141_1015_49.
- Carbamoyl phosphate + Ornithine <-> L-Citrulline + H+ + Phosphate in the cytosol. Ornithine carbamoyltransferase (EC 2.1.3.3), encoded by k141_1025_25.
- L-Aspartate + ATP + L-Citrulline -> AMP + N(omega)-(L-Arginino)succinate + H+ + Diphosphate in the cytosol. Argininosuccinate synthase (EC 6.3.4.5), encoded by k141_1428_37 or k141_1428_71.
- N(omega)-(L-Arginino)succinate <-> L-Arginine + Fumarate in the cytosol. Argininosuccinate lyase (EC 4.3.2.1), encoded by k141_1428_71.
- L-Arginine + H+ -> Agmatine + CO2 in the cytosol. Arginine decarboxylase (EC 4.1.1.19), encoded by k141_918_24.
- L-Arginine + Pyruvate <-> 2-Oxoarginine + L-Alanine in the cytosol. L Arginine pyruvate transaminase (EC 2.6.1.84), encoded by k141_918_42.
- H2O + L-Prolinylglycine -> Glycine + L-Proline in the cytosol. Aminopeptidase (pro-gly), encoded by k141_1203_164 or k141_811_26.
- L-Arginine + H+ -> Agmatine + CO2 in the periplasm. Arginine decarboxylase (EC 4.1.1.19), encoded by k141_918_24.
- 2 ATP + L-Glutamine + H2O + Bicarbonate -> 2 ADP + Carbamoyl phosphate + L-Glutamate + 2 H+ + Phosphate in the cytosol. Carbamoyl-phosphate synthase (glutamine-hydrolysing) (EC 6.3.5.5), encoded by k141_1825_44 or k141_1825_45 or (k141_1047_6 and k141_1825_45) or (k141_1825_44 and k141_1825_45).
- 5-Methylthio-D-ribose + ATP -> 5-Methylthio-5-deoxy-D-ribose 1-phosphate + ADP + H+ in the cytosol. 5-methylthioribose kinase (EC 2.7.1.100), no gene assigned.
- 5-Methylthio-5-deoxy-D-ribose 1-phosphate <-> 5-Methylthio-5-deoxy-D-ribulose 1-phosphate in the cytosol. 5-methylthioribose-1-phosphate isomerase (EC 5.3.1.23), no gene assigned.
- 5-Methylthio-5-deoxy-D-ribulose 1-phosphate -> 2,3-diketo-5-methylthio-1-phosphopentane + H2O in the cytosol. 5-Methylthio-5-deoxy-D-ribulose 1-phosphate dehydratase (EC 4.2.1.109), no gene assigned.
- 2-Oxoglutarate + Putrescine -> 4-Aminobutanal + L-Glutamate in the cytosol. Putrescine Transaminase (EC 2.6.1.29, 2.6.1.82), encoded by k141_1428_39.
- 2-Oxoglutarate + L erythro 4 Hydroxyglutamate -> 4 Hydroxy 2 oxoglutarate + L-Glutamate in the cytosol. L erythro 4 Hydroxyglutamate2 oxoglutarate aminotransferase (EC 2.6.1.23), encoded by k141_1156_270 or k141_514_11.
- L 1 Pyrroline 3 hydroxy 5 carboxylate + 2 H+ + NADH -> Trans 4 Hydroxy L proline + NAD+ in the cytosol. L hydroxyproline reductase  NAD (EC 1.5.1.12, 1.5.1.2), encoded by k141_916_9.
- L 1 Pyrroline 3 hydroxy 5 carboxylate + 2 H+ + NADPH <-> Trans 4 Hydroxy L proline + NADP+ in the cytosol. L hydroxyproline reductase  NADP (EC 1.5.1.12, 1.5.1.2), encoded by k141_916_9.
- Trans 4 Hydroxy L proline + NAD+ <-> L 1 Pyrroline 3 hydroxy 5 carboxylate + 2 H+ + NADH in the cytosol. Trans-4-Hydroxy-L-proline:NAD+ 5-oxidoreductase Arginine and proline metabolism EC:1.5.1.2 (EC 1.5.1.12), encoded by k141_858_31.
- L 1 Pyrroline 3 hydroxy 5 carboxylate + 2 H2O + NAD+ -> L erythro 4 Hydroxyglutamate + H+ + NADH in the cytosol. L-1-pyrroline-3-hydroxy-5-carboxylate dehydrogenase (EC 1.2.1.88, 1.5.1.12), encoded by k141_858_31.
- L 1 Pyrroline 3 hydroxy 5 carboxylate + NADH + 2 H+ -> Trans 4 Hydroxy L proline + NAD+ in the cytosol. PY5CCR, encoded by k141_916_9.
- L 1 Pyrroline 3 hydroxy 5 carboxylate + NADPH + 2 H+ -> Trans 4 Hydroxy L proline + NADP+ in the cytosol. PY5CCR2, encoded by k141_916_9.
- L 1 Pyrroline 3 hydroxy 5 carboxylate + 2 H2O + NADP+ -> L erythro 4 Hydroxyglutamate + H+ + NADPH in the cytosol. PY5CDHE, encoded by k141_858_31.